B_animalis_subsp_lactis_BI_07 (behzadk/ParaGEM): Glycerophospholipid metabolism
Organism: an organism or community that the file does not name
20 reactions and 5 genes.
The model file names no subsystems; reactions are grouped by the subsystem or pathway that their identifiers have in BiGG, VMH, KEGG or MetaCyc, so a group may be only a fragment of its pathway.

1. 2-acyl-glycerophospho-ethanolamine acyltransferase (n-C12:0) (2AGPEAT120)
   2-Acyl-sn-glycero-3-phosphoethanolamine (n-C12:0) + ATP + Dodecanoate (n-C12:0) -> AMP + Phosphatidylethanolamine (didodecanoyl, n-C12:0) + Diphosphate  (cytosol)

2. 2-acyl-glycerophospho-ethanolamine acyltransferase (n-C14:1) (2AGPEAT141)
   2-Acyl-sn-glycero-3-phosphoethanolamine (n-C14:1) + ATP + Tetradecenoate (n-C14:1) -> AMP + Phosphatidylethanolamine (ditetradec-7-enoyl, n-C14:1) + Diphosphate  (cytosol)

3. 2-acyl-glycerophospho-ethanolamine acyltransferase (n-C18:1) (2AGPEAT181)
   2-Acyl-sn-glycero-3-phosphoethanolamine (n-C18:1) + ATP + Octadecenoate (n-C18:1) -> AMP + Phosphatidylethanolamine (dioctadec-11-enoyl, n-C18:1) + Diphosphate  (cytosol)

4. 2-acyl-glycerophospho-glycerol acyltransferase (n-C14:1) (2AGPGAT141)
   2-Acyl-sn-glycero-3-phosphoglycerol (n-C14:1) + ATP + Tetradecenoate (n-C14:1) -> AMP + Phosphatidylglycerol (ditetradec-7-enoyl, n-C14:1) + Diphosphate  (cytosol)

5. Lysophospholipase L2 (2-acylglycerophosphoglycerol, n-C16:0) (LPLIPAL2G160)
   2-Acyl-sn-glycero-3-phosphoglycerol (n-C16:0) + H2O -> Glycerophosphoglycerol + H+ + Hexadecanoate (n-C16:0)  (cytosol)
   Genes: AFJ17411_1

6. Glycerophosphodiester phosphodiesterase (Glycerophosphoglycerol) (GPDDA4), EC 3.1.4.46
   Glycerophosphoglycerol + H2O -> Glycerol + Glycerol 3-phosphate + H+  (cytosol)

7. Glycerol-3-phosphate acyltransferase (C16:0) (G3PAT160), EC 2.3.1.15
   Glycerol 3-phosphate + Palmitoyl-ACP (n-C16:0ACP) -> 1-hexadecanoyl-sn-glycerol 3-phosphate + Acyl carrier protein  (cytosol)

8. 1-hexadecanoyl-sn-glycerol 3-phosphate O-acyltransferase (n-C16:0) (AGPAT160), EC 2.3.1.51
   1-hexadecanoyl-sn-glycerol 3-phosphate + Palmitoyl-ACP (n-C16:0ACP) -> Acyl carrier protein + 1,2-dihexadecanoyl-sn-glycerol 3-phosphate  (cytosol)
   Genes: AFJ18412_1

9. CDP-diacylglycerol synthetase (n-C16:0) (DASYN160), EC 2.7.7.41
   CTP + H+ + 1,2-dihexadecanoyl-sn-glycerol 3-phosphate -> CDP-1,2-dihexadecanoylglycerol + Diphosphate  (cytosol)
   Genes: AFJ18092_1

10. Phosphatidylglycerol synthase (n-C16:0) (PGSA160), EC 2.7.8.5
   CDP-1,2-dihexadecanoylglycerol + Glycerol 3-phosphate -> CMP + H+ + Phosphatidylglycerophosphate (dihexadecanoyl, n-C16:0)  (cytosol)
   Genes: AFJ18109_1

11. Glycerol-3-phosphate dehydrogenase (NAD) (G3PD1), EC 1.1.1.94
   Glycerol 3-phosphate + NAD+ <-> Dihydroxyacetone phosphate + H+ + NADH  (cytosol)
   Genes: AFJ17568_1

12. 2-acyl-glycerophospho-ethanolamine acyltransferase (n-C16:0) (2AGPEAT160), EC 2.3.1.40
   2-Acyl-sn-glycero-3-phosphoethanolamine (n-C16:0) + ATP + Hexadecanoate (n-C16:0) -> AMP + Phosphatidylethanolamine (dihexadecanoyl, n-C16:0) + Diphosphate  (cytosol)

13. 2-acyl-glycerophospho-glycerol acyltransferase (n-C16:0) (2AGPGAT160)
   2-Acyl-sn-glycero-3-phosphoglycerol (n-C16:0) + ATP + Hexadecanoate (n-C16:0) -> AMP + Phosphatidylglycerol (dihexadecanoyl, n-C16:0) + Diphosphate  (cytosol)

14. Phosphatidylglycerol phosphate phosphatase (periplasm, n-C16:0) (PGPP160pp), EC 3.1.3.27
   H2O + Phosphatidylglycerophosphate (dihexadecanoyl, n-C16:0) -> Phosphatidylglycerol (dihexadecanoyl, n-C16:0) + Phosphate  (periplasm)

15. Phospholipase A1 (phosphatidylglycerol, n-C16:0) (periplasm) (PLIPA1G160pp)
   H2O + Phosphatidylglycerol (dihexadecanoyl, n-C16:0) -> 2-Acyl-sn-glycero-3-phosphoglycerol (n-C16:0) + H+ + Hexadecanoate (n-C16:0)  (periplasm)

16. Phospholipase A1 (phosphatidylethanolamine, n-C12:0) (periplasm) (PLIPA1E120pp)
   H2O + Phosphatidylethanolamine (didodecanoyl, n-C12:0) -> 2-Acyl-sn-glycero-3-phosphoethanolamine (n-C12:0) + Dodecanoate (n-C12:0) + H+  (periplasm)

17. Phospholipase A1 (phosphatidylethanolamine, n-C14:1) (periplasm) (PLIPA1E141pp)
   H2O + Phosphatidylethanolamine (ditetradec-7-enoyl, n-C14:1) -> 2-Acyl-sn-glycero-3-phosphoethanolamine (n-C14:1) + H+ + Tetradecenoate (n-C14:1)  (periplasm)

18. Phospholipase A1 (phosphatidylethanolamine, n-C16:0) (periplasm) (PLIPA1E160pp), EC 3.1.1.32
   H2O + Phosphatidylethanolamine (dihexadecanoyl, n-C16:0) -> 2-Acyl-sn-glycero-3-phosphoethanolamine (n-C16:0) + H+ + Hexadecanoate (n-C16:0)  (periplasm)

19. Phospholipase A1 (phosphatidylethanolamine, n-C18:1) (periplasm) (PLIPA1E181pp)
   H2O + Phosphatidylethanolamine (dioctadec-11-enoyl, n-C18:1) -> 2-Acyl-sn-glycero-3-phosphoethanolamine (n-C18:1) + H+ + Octadecenoate (n-C18:1)  (periplasm)

20. Phospholipase A1 (phosphatidylglycerol, n-C14:1) (periplasm) (PLIPA1G141pp)
   H2O + Phosphatidylglycerol (ditetradec-7-enoyl, n-C14:1) -> 2-Acyl-sn-glycero-3-phosphoglycerol (n-C14:1) + H+ + Tetradecenoate (n-C14:1)  (periplasm)

Genes: AFJ18412_1, AFJ18092_1, AFJ17568_1, AFJ17411_1, AFJ18109_1